Organism: Bos taurus
Category: Metabolite Pathway / Metabolic
Propagated by homology from SMP0022327

## Summary
A triglyceride (TG, triacylglycerol, TAG, or triacylglyceride) is an ester derived from glycerol and three fatty acids. Triglycerides are the main constituents of body fat in humans and other animals, as well as vegetable fat. They are also present in the blood to enable the bidirectional transference of adipose fat and blood glucose from the liver, and are a major component of human skin oils. (Wikipedia) De novo biosynthesis of triglycerides is also known as the phosphatidic acid pathway, and it is mainly associated with the liver and adipose tissue. All membrane-localized enzymes are coloured dark green in the image. First, dihydroxyacetone phosphate (or glycerone phosphate) from glycolysis is used by the cytosolic enzyme glycerol-3-phosphate dehydrogenase [NAD(+)] to synthesize sn-glycerol 3-phosphate. Second, the mitochondrial outer membrane enzyme glycerol-3-phosphate acyltransferase esterifies an acyl-group to the sn-1 position of sn-glycerol 3-phosphate to form 1-acyl-sn-glycerol 3-phosphate (lysophosphatidic acid or LPA). The next three steps are localized to the endoplasmic reticulum membrane. The enzyme 1-acyl-sn-glycerol-3-phosphate acyltransferase converts LPA into phosphatidic acid (1,2-diacyl-sn-glycerol 3-phosphate) by esterifying an acyl-group to the sn-2 position of the glycerol backbone. Next, magnesium-dependent phosphatidate phosphatase catalyzes the conversion of phosphatidic acid into diacylglycerol. Last, the enzyme diacylglycerol O-acyltransferase synthesizes triacylglycerol from diacylglycerol and a fatty acyl-CoA.

## Reactions among these elements
1. Dihydroxyacetone phosphate + NADH => Glycerol 3-phosphate + NAD; enzyme: Glycerol-3-phosphate dehydrogenase [NAD(+)], cytoplasmic (GPD1)
2. Oleoyl-CoA + Glycerol 3-phosphate => Coenzyme A + LysoPA(18:1(9Z)/0:0); enzyme: Glycerol-3-phosphate acyltransferase (GNPAT), glycerol-3-phosphate acyltransferase
3. LysoPA(18:1(9Z)/0:0) + Meadoyl-CoA => Coenzyme A + PA(18:1(9Z)/20:3(5Z,8Z,11Z)); enzyme: 1-Acyl-sn-glycerol-3-phosphate acyltransferase (AGPAT1)
4. PA(18:1(9Z)/20:3(5Z,8Z,11Z)) + Water => DG(18:1(9Z)/20:3(5Z,8Z,11Z)/0:0) + Phosphate; enzyme: Phosphatidate phosphatase
5. DG(18:1(9Z)/20:3(5Z,8Z,11Z)/0:0) + Stearidonoyl-CoA => TG(18:1(9Z)/20:3(5Z,8Z,11Z)/18:4(6Z,9Z,12Z,15Z)) + Coenzyme A; enzyme: Diacylglycerol O-acyltransferase

## Proteins
Glycerol-3-phosphate dehydrogenase [NAD(+)], cytoplasmic (GPD1, Q5EA88)

## Metabolites
Coenzyme A; DG(18:1(9Z)/20:3(5Z,8Z,11Z)/0:0); Dihydroxyacetone phosphate; Glycerol 3-phosphate; Hydrogen Ion; LysoPA(18:1(9Z)/0:0); Meadoyl-CoA; NAD; NADH; Oleoyl-CoA; PA(18:1(9Z)/20:3(5Z,8Z,11Z)); Phosphate; Stearidonoyl-CoA; TG(18:1(9Z)/20:3(5Z,8Z,11Z)/18:4(6Z,9Z,12Z,15Z)); Water

## References
PMID 16305752, PMID 16276094, PMID 11860120, PMID 19393038, PMID 11827942, PMID 12077321

Pathway: De Novo Triacylglycerol Biosynthesis TG(18:1(9Z)/20:3(5Z,8Z,11Z)/18:4(6Z,9Z,12Z,15Z)) (SMP0155128)